Pathway: Carbon metabolism - Dokdonella aquatica MW10
KEGG pathway daqt01200
Organism: Dokdonella aquatica MW10 (Prokaryotes > Bacteria > other Gammaproteobacteria > Lysobacterales)
Projected from a reference pathway through KEGG orthologs, so not all of it need apply to this organism.
Only part of this genome's gene assignments is listed here.
Class: Pathway map

Carbon metabolism is the most basic aspect of life. This map presents an overall view of central carbon metabolism, where the number of carbons is shown for each compound denoted by a circle, excluding a cofactor (CoA, CoM, THF, or THMPT) that is replaced by an asterisk. The map contains carbon utilization pathways of glycolysis (map00010), pentose phosphate pathway (map00030), and citrate cycle (map00020), and six known carbon fixation pathways (map00710 and map00720) as well as some pathways of methane metabolism (map00680). The six carbon fixation pathways are: (1) reductive pentose phosphate cycle (Calvin cycle) in plants and cyanobacteria that perform oxygenic photosynthesis, (2) reductive citrate cycle in photosynthetic green sulfur bacteria and some chemolithoautotrophs, (3) 3-hydroxypropionate bi-cycle in photosynthetic green nonsulfur bacteria, two variants of 4-hydroxybutyrate pathways in Crenarchaeota called (4) hydroxypropionate-hydroxybutyrate cycle and (5) dicarboxylate-hydroxybutyrate cycle, and (6) reductive acetyl-CoA pathway in methanogenic bacteria.

Glycine cleavage system (module M00621, partly present):
Step 1: Glycine + Lipoylprotein => [Protein]-S8-aminomethyldihydrolipoyllysine + CO2. Reaction R03425.
Step 2: [Protein]-S8-aminomethyldihydrolipoyllysine + Tetrahydrofolate <=> Dihydrolipoylprotein + 5,10-Methylenetetrahydrofolate + Ammonia (R04125, EC 2.1.2.10). Catalysed by glycine cleavage system T protein (aminomethyltransferase): gcvT (ACQQ2N_01670).
Step 3: Dihydrolipoylprotein => Lipoylprotein. Dihydrolipoylprotein + NAD+ <=> Lipoylprotein + NADH + H+ (R03815, EC 1.8.1.4). Catalysed by dihydrolipoyl dehydrogenase: lpdA (ACQQ2N_20975).
Step 4: From the substrate of step 2: Glycine + Tetrahydrofolate => Ammonia + 5,10-Methylenetetrahydrofolate. Glycine + Tetrahydrofolate + NAD+ <=> 5,10-Methylenetetrahydrofolate + Ammonia + CO2 + NADH + H+ (R01221, EC 1.4.1.27). Catalysed by dihydrolipoyl dehydrogenase: lpdA; glycine cleavage system T protein (aminomethyltransferase): gcvT.

Further reactions:
- Acetyl-CoA => Malonyl-CoA. ATP + Acetyl-CoA + HCO3- <=> ADP + Orthophosphate + Malonyl-CoA (R00742, EC 6.4.1.2). Catalysed by acetyl-CoA carboxylase, biotin carboxylase subunit: accC (ACQQ2N_02515).
- Succinate <=> Succinyl-CoA. ATP + Succinate + CoA <=> ADP + Orthophosphate + Succinyl-CoA (R00405, EC 6.2.1.5). Catalysed by succinyl-CoA synthetase alpha subunit: sucD (ACQQ2N_13960); succinyl-CoA synthetase beta subunit: sucC (ACQQ2N_13955).
- Phosphoenolpyruvate => Pyruvate. ATP + Pyruvate <=> ADP + Phosphoenolpyruvate (R00200, EC 2.7.1.40). Catalysed by pyruvate kinase: pyk (ACQQ2N_19745).
- Citrate <=> Isocitrate (R01324, EC 4.2.1.3). Catalysed by aconitate hydratase 2 / 2-methylisocitrate dehydratase: acnB (ACQQ2N_18150).
- Methanol => Formaldehyde. Methanol + 2 Ferricytochrome cL <=> Formaldehyde + 2 Ferrocytochrome cL + 2 H+ (R01146, EC 1.1.2.7). Catalysed by methanol dehydrogenase (cytochrome c) subunit 1: ACQQ2N_03890.
- (Z)-But-2-ene-1,2,3-tricarboxylate <=> (2S,3R)-3-Hydroxybutane-1,2,3-tricarboxylate. (2S,3R)-3-Hydroxybutane-1,2,3-tricarboxylate <=> (Z)-But-2-ene-1,2,3-tricarboxylate + H2O (R04425, EC 4.2.1.99). Catalysed by aconitate hydratase 2 / 2-methylisocitrate dehydratase: acnB.
- Isocitrate => Glyoxylate. Isocitrate <=> Succinate + Glyoxylate (R00479, EC 4.1.3.1). Catalysed by isocitrate/methylisocitrate lyase: aceA (ACQQ2N_05680).
- Pyruvate => Acetyl-CoA. Pyruvate + CoA + NAD+ <=> Acetyl-CoA + CO2 + NADH + H+ (R00209, EC 1.2.1.104). Catalysed by dihydrolipoyl dehydrogenase: lpdA.
- 2-Oxoglutarate => Succinyl-CoA. 2-Oxoglutarate + CoA + NAD+ <=> Succinyl-CoA + CO2 + NADH + H+ (R08549, EC 1.2.1.105). Catalysed by dihydrolipoyl dehydrogenase: lpdA.

Other genes on the map:
- prpB (ACQQ2N_19835): methylisocitrate lyase [K03417; EC 4.1.3.30]
